One subsystem of ecModel_batch (SysBioChalmers/EnzymeConstrained_humanModels), a genome-scale metabolic model of Homo sapiens: 47 reactions and 11 genes.

reaction | equation | compartment | EC | gene rule | PMID
(No1) | 3-oxo-10(R)-hydroxy-octadeca-(6E,8E,12Z)-trienoate [mitochondria] + CoA [mitochondria] + 1.8769e-05 prot_P40939 [extracellular] + 1.8769e-05 prot_P42765 [extracellular] + 1.8769e-05 prot_P55084 [extracellular] → 8(R)-hydroxy-hexadeca-(4E,6E,10Z)-trienoate [mitochondria] + acetyl-CoA [mitochondria] | several | - | HADHA and HADHB and ACAA2 | -
(arm) | 8(R)-hydroxy-hexadeca-(4E,6E,10Z)-trienoate + O2 → pmet_HMR_1175 | mitochondria | - | ACOX3 or ACOX1 | -
(No1) | 12.8601 prot_O15254 [extracellular] + pmet_HMR_1175 [mitochondria] → 8(R)-hydroxy-hexadeca-(2E,4E,6E,10Z)-tetraenoate [mitochondria] + H2O2 [mitochondria] | several | - | ACOX3 | -
(arm) | 8(R)-hydroxy-hexadeca-(2E,4E,6E,10Z)-tetraenoate + H+ + NADPH → pmet_HMR_1176 | mitochondria | - | DECR1 or DECR2 | -
(No1) | 2.924e-05 prot_Q16698 [extracellular] + pmet_HMR_1176 [mitochondria] → 8(R)-hydroxy-hexadeca-(2E,6E,10Z)-trienoate [mitochondria] + NADP+ [mitochondria] | several | - | DECR1 | -
(No1) | 8(R)-hydroxy-hexadeca-(2E,6E,10Z)-trienoate [mitochondria] + H2O [mitochondria] + 4.9017e-08 prot_P30084 [extracellular] + 4.9017e-08 prot_P40939 [extracellular] + 4.9017e-08 prot_Q08426 [extracellular] → 3(S),8(R)-dihydroxy-(6E,10Z)-hexadecadienoate [mitochondria] | several | - | HADHA and EHHADH and ECHS1 | -
(No1) | 3(S),8(R)-dihydroxy-(6E,10Z)-hexadecadienoate [mitochondria] + NAD+ [mitochondria] + 1.5288e-07 prot_P40939 [extracellular] + 1.5288e-07 prot_Q16836 [extracellular] + 1.5288e-07 prot_Q99714 [extracellular] → 3-oxo-8(R)-hydroxy-hexadeca-(6E,10Z)-dienoate [mitochondria] + H+ [mitochondria] + NADH [mitochondria] | several | - | HSD17B10 and HADHA and HADH | -
(No1) | 3-oxo-8(R)-hydroxy-hexadeca-(6E,10Z)-dienoate [mitochondria] + CoA [mitochondria] + 1.8769e-05 prot_P40939 [extracellular] + 1.8769e-05 prot_P42765 [extracellular] + 1.8769e-05 prot_P55084 [extracellular] → 6(R)-hydroxy-tetradeca-(4E,8Z)-dienoate [mitochondria] + acetyl-CoA [mitochondria] | several | - | HADHA and HADHB and ACAA2 | -
(arm) | 6(R)-hydroxy-tetradeca-(4E,8Z)-dienoate + O2 → pmet_HMR_1180 | mitochondria | - | ACOX3 or ACOX1 | -
(No1) | 12.8601 prot_O15254 [extracellular] + pmet_HMR_1180 [mitochondria] → 6(R)-hydroxy-tetradeca-(2E,4E,8Z)-trienoate [mitochondria] + H2O2 [mitochondria] | several | - | ACOX3 | -
(arm) | 6(R)-hydroxy-tetradeca-(2E,4E,8Z)-trienoate + H+ + NADPH → pmet_HMR_1181 | mitochondria | - | DECR1 or DECR2 | -
(No1) | 2.924e-05 prot_Q16698 [extracellular] + pmet_HMR_1181 [mitochondria] → 6(R)-hydroxy-tetradeca-(2E,8Z)-dienoate [mitochondria] + NADP+ [mitochondria] | several | - | DECR1 | -
(No1) | 6(R)-hydroxy-tetradeca-(2E,8Z)-dienoate [mitochondria] + H2O [mitochondria] + 4.9017e-08 prot_P30084 [extracellular] + 4.9017e-08 prot_P40939 [extracellular] + 4.9017e-08 prot_Q08426 [extracellular] → 3(S),6(R)-dihydroxy-tetradec-(8Z)-enoate [mitochondria] | several | - | HADHA and EHHADH and ECHS1 | -
(No1) | 3(S),6(R)-dihydroxy-tetradec-(8Z)-enoate [mitochondria] + NAD+ [mitochondria] + 1.5288e-07 prot_P40939 [extracellular] + 1.5288e-07 prot_Q16836 [extracellular] + 1.5288e-07 prot_Q99714 [extracellular] → 3-oxo-6(R)-hydroxy-tetradec-8-cis-enoate [mitochondria] + H+ [mitochondria] + NADH [mitochondria] | several | - | HSD17B10 and HADHA and HADH | -
(No1) | 3-oxo-6(R)-hydroxy-tetradec-8-cis-enoate [mitochondria] + CoA [mitochondria] + 1.8769e-05 prot_P40939 [extracellular] + 1.8769e-05 prot_P42765 [extracellular] + 1.8769e-05 prot_P55084 [extracellular] → 4(R)-hydroxy-dodec-(6Z)-enoate [mitochondria] + acetyl-CoA [mitochondria] | several | - | HADHA and HADHB and ACAA2 | -
(reversible) (No1) | 6(S)-hydroxy-tetradeca-(4E,8Z)-dienoate [mitochondria] + acetyl-CoA [mitochondria] + 0.00019841 prot_P40939 [extracellular] + 0.00019841 prot_P42765 [extracellular] + 0.00019841 prot_P55084 [extracellular] → 3-oxo-8(S)-hydroxy-hexadeca-(6E,10Z)-dienoate [mitochondria] + CoA [mitochondria] | several | - | HADHA and HADHB and ACAA2 | -
(No1) | 3-oxo-8(S)-hydroxy-hexadeca-(6E,10Z)-dienoate [mitochondria] + CoA [mitochondria] + 1.8769e-05 prot_P40939 [extracellular] + 1.8769e-05 prot_P42765 [extracellular] + 1.8769e-05 prot_P55084 [extracellular] → 6(S)-hydroxy-tetradeca-(4E,8Z)-dienoate [mitochondria] + acetyl-CoA [mitochondria] | several | - | HADHA and HADHB and ACAA2 | -
(arm) | 6(S)-hydroxy-tetradeca-(4E,8Z)-dienoate + O2 → pmet_HMR_1223 | mitochondria | - | ACOX3 or ACOX1 | -
(No1) | 12.8601 prot_O15254 [extracellular] + pmet_HMR_1223 [mitochondria] → 6(S)-hydroxy-tetradeca-(2E,4E,8Z)-trienoate [mitochondria] + H2O2 [mitochondria] | several | - | ACOX3 | -
(arm) | 6(S)-hydroxy-tetradeca-(2E,4E,8Z)-trienoate + H+ + NADPH → pmet_HMR_1222 | mitochondria | - | DECR1 or DECR2 | -
(No1) | 2.924e-05 prot_Q16698 [extracellular] + pmet_HMR_1222 [mitochondria] → 6(S)-hydroxy-tetradeca-(2E,8Z)-dienoate [mitochondria] + NADP+ [mitochondria] | several | - | DECR1 | -
(No1) | 6(S)-hydroxy-tetradeca-(2E,8Z)-dienoate [mitochondria] + H2O [mitochondria] + 4.9017e-08 prot_P30084 [extracellular] + 4.9017e-08 prot_P40939 [extracellular] + 4.9017e-08 prot_Q08426 [extracellular] → 3(S),6(S)-dihydroxy-tetradec-(8Z)-enoate [mitochondria] | several | - | HADHA and EHHADH and ECHS1 | -
(No1) | 3(S),6(S)-dihydroxy-tetradec-(8Z)-enoate [mitochondria] + NAD+ [mitochondria] + 1.5288e-07 prot_P40939 [extracellular] + 1.5288e-07 prot_Q16836 [extracellular] + 1.5288e-07 prot_Q99714 [extracellular] → 3-oxo-6(S)-hydroxy-tetradec-(8Z)-enoate [mitochondria] + H+ [mitochondria] + NADH [mitochondria] | several | - | HSD17B10 and HADHA and HADH | -
(No1) | 3-oxo-6(S)-hydroxy-tetradec-(8Z)-enoate [mitochondria] + CoA [mitochondria] + 1.8769e-05 prot_P40939 [extracellular] + 1.8769e-05 prot_P42765 [extracellular] + 1.8769e-05 prot_P55084 [extracellular] → 4(S)-hydroxy-dodec-(6Z)-enoate [mitochondria] + acetyl-CoA [mitochondria] | several | - | HADHA and HADHB and ACAA2 | -
(reversible) (arm) | 6(S)-hydroxy-tetradeca-(2E,8Z)-dienoate + NADP+ → pmet_HMR_1222_REV | mitochondria | - | DECR1 or DECR2 | -
(reversible) (No1) | 6.4094e-05 prot_Q16698 [extracellular] + pmet_HMR_1222_REV [mitochondria] → 6(S)-hydroxy-tetradeca-(2E,4E,8Z)-trienoate [mitochondria] + H+ [mitochondria] + NADPH [mitochondria] | several | - | DECR1 | -
(reversible) (No2) | 6.4094e-05 prot_Q9NUI1 [extracellular] + pmet_HMR_1222_REV [mitochondria] → 6(S)-hydroxy-tetradeca-(2E,4E,8Z)-trienoate [mitochondria] + H+ [mitochondria] + NADPH [mitochondria] | several | - | DECR2 | -
(No2) | 2.924e-05 prot_Q9NUI1 [extracellular] + pmet_HMR_1222 [mitochondria] → 6(S)-hydroxy-tetradeca-(2E,8Z)-dienoate [mitochondria] + NADP+ [mitochondria] | several | - | DECR2 | -
(No2) | 12.8601 prot_Q15067 [extracellular] + pmet_HMR_1223 [mitochondria] → 6(S)-hydroxy-tetradeca-(2E,4E,8Z)-trienoate [mitochondria] + H2O2 [mitochondria] | several | - | ACOX1 | -
(reversible) (No1) | 3-oxo-8(S)-hydroxy-hexadeca-(6E,10Z)-dienoate [mitochondria] + H+ [mitochondria] + NADH [mitochondria] + 5.4466e-07 prot_P40939 [extracellular] + 5.4466e-07 prot_Q16836 [extracellular] + 5.4466e-07 prot_Q99714 [extracellular] → 3(S),8(S)-dihydroxy-(6E,10Z)-hexadecadienoate [mitochondria] + NAD+ [mitochondria] | several | - | HSD17B10 and HADHA and HADH | -
(No1) | 3(S),8(S)-dihydroxy-(6E,10Z)-hexadecadienoate [mitochondria] + 4.9017e-08 prot_P30084 [extracellular] + 4.9017e-08 prot_P40939 [extracellular] + 4.9017e-08 prot_Q08426 [extracellular] → 8(S)-hydroxy-hexadeca-(2E,6E,10Z)-trienoate [mitochondria] + H2O [mitochondria] | several | - | HADHA and EHHADH and ECHS1 | -
(reversible) (No1) | 8(S)-hydroxy-hexadeca-(2E,6E,10Z)-trienoate [mitochondria] + H2O [mitochondria] + 4.9017e-08 prot_P30084 [extracellular] + 4.9017e-08 prot_P40939 [extracellular] + 4.9017e-08 prot_Q08426 [extracellular] → 3(S),8(S)-dihydroxy-(6E,10Z)-hexadecadienoate [mitochondria] | several | - | HADHA and EHHADH and ECHS1 | -
(No1) | 3(S),8(S)-dihydroxy-(6E,10Z)-hexadecadienoate [mitochondria] + NAD+ [mitochondria] + 1.5288e-07 prot_P40939 [extracellular] + 1.5288e-07 prot_Q16836 [extracellular] + 1.5288e-07 prot_Q99714 [extracellular] → 3-oxo-8(S)-hydroxy-hexadeca-(6E,10Z)-dienoate [mitochondria] + H+ [mitochondria] + NADH [mitochondria] | several | - | HSD17B10 and HADHA and HADH | -
(reversible) (arm) | 6(R)-hydroxy-tetradeca-(2E,8Z)-dienoate + NADP+ → pmet_HMR_1181_REV | mitochondria | - | DECR1 or DECR2 | -
(reversible) (No1) | 6.4094e-05 prot_Q16698 [extracellular] + pmet_HMR_1181_REV [mitochondria] → 6(R)-hydroxy-tetradeca-(2E,4E,8Z)-trienoate [mitochondria] + H+ [mitochondria] + NADPH [mitochondria] | several | - | DECR1 | -
(reversible) (No2) | 6.4094e-05 prot_Q9NUI1 [extracellular] + pmet_HMR_1181_REV [mitochondria] → 6(R)-hydroxy-tetradeca-(2E,4E,8Z)-trienoate [mitochondria] + H+ [mitochondria] + NADPH [mitochondria] | several | - | DECR2 | -
(No2) | 2.924e-05 prot_Q9NUI1 [extracellular] + pmet_HMR_1181 [mitochondria] → 6(R)-hydroxy-tetradeca-(2E,8Z)-dienoate [mitochondria] + NADP+ [mitochondria] | several | - | DECR2 | -
(No2) | 12.8601 prot_Q15067 [extracellular] + pmet_HMR_1180 [mitochondria] → 6(R)-hydroxy-tetradeca-(2E,4E,8Z)-trienoate [mitochondria] + H2O2 [mitochondria] | several | - | ACOX1 | -
(No2) | 2.924e-05 prot_Q9NUI1 [extracellular] + pmet_HMR_1176 [mitochondria] → 8(R)-hydroxy-hexadeca-(2E,6E,10Z)-trienoate [mitochondria] + NADP+ [mitochondria] | several | - | DECR2 | -
(No2) | 12.8601 prot_Q15067 [extracellular] + pmet_HMR_1175 [mitochondria] → 8(R)-hydroxy-hexadeca-(2E,4E,6E,10Z)-tetraenoate [mitochondria] + H2O2 [mitochondria] | several | - | ACOX1 | -
(No1) | 3-oxo-10(S)-hydroxy-octadeca-(6E,8E,12Z)-trienoate [mitochondria] + CoA [mitochondria] + 1.8769e-05 prot_P40939 [extracellular] + 1.8769e-05 prot_P42765 [extracellular] + 1.8769e-05 prot_P55084 [extracellular] → 8(S)-hydroxy-hexadeca-(4E,6E,10Z)-trienoate [mitochondria] + acetyl-CoA [mitochondria] | several | - | HADHA and HADHB and ACAA2 | -
(arm) | 8(S)-hydroxy-hexadeca-(4E,6E,10Z)-trienoate + O2 → pmet_HMR_1217 | mitochondria | - | ACOX3 or ACOX1 | -
(No1) | 12.8601 prot_O15254 [extracellular] + pmet_HMR_1217 [mitochondria] → 8(S)-hydroxy-hexadeca-(2E,4E,6E,10Z)-tetraenoate [mitochondria] + H2O2 [mitochondria] | several | - | ACOX3 | -
(arm) | 8(S)-hydroxy-hexadeca-(2E,4E,6E,10Z)-tetraenoate + H+ + NADPH → pmet_HMR_1218 | mitochondria | - | DECR1 or DECR2 | -
(No1) | 2.924e-05 prot_Q16698 [extracellular] + pmet_HMR_1218 [mitochondria] → 8(S)-hydroxy-hexadeca-(2E,6E,10Z)-trienoate [mitochondria] + NADP+ [mitochondria] | several | - | DECR1 | -
(No2) | 2.924e-05 prot_Q9NUI1 [extracellular] + pmet_HMR_1218 [mitochondria] → 8(S)-hydroxy-hexadeca-(2E,6E,10Z)-trienoate [mitochondria] + NADP+ [mitochondria] | several | - | DECR2 | -
(No2) | 12.8601 prot_Q15067 [extracellular] + pmet_HMR_1217 [mitochondria] → 8(S)-hydroxy-hexadeca-(2E,4E,6E,10Z)-tetraenoate [mitochondria] + H2O2 [mitochondria] | several | - | ACOX1 | -

Subsystem: Beta oxidation of poly-unsaturated fatty acids (mitochondrial)